One subsystem of ModelinRefCondition_g1p (SystemsBioinformatics/cbmpy), a genome-scale metabolic model of an organism or community that the file does not name: 5 reactions.
The model file names no subsystems; reactions are grouped by the subsystem or pathway that their identifiers have in BiGG, VMH, KEGG or MetaCyc, so a group may be only a fragment of its pathway.

reaction | equation | compartment | EC | gene rule | PMID
2-dehydro-3-deoxy-phosphogluconate aldolase | 4-Hydroxy-2-oxoglutarate <-> Pyruvate + Glyoxylate | cytosol | 4.1.3.16, 4.1.3.42 | - | -
serine-glyoxilate aminotransferase | Glyoxylate + L-Serine <-> Glycine + Hydroxypyruvate | cytosol | 2.6.1.45 | - | -
glyoxylate dehydrogenase | O2 + H2O + Glyoxylate <-> H+ + Hydrogen peroxide + Oxalate | cytosol | 1.2.3.5 | - | -
Glycolate oxidase | O2 + Glycolate -> Hydrogen peroxide + Glyoxylate | cytosol | 1.1.3.15 | - | -
Formate Dehydrogenase (ferrocytochrome c6) (periplasm) | 2 Ferricytochrome c6 [periplasm] + Formate [cytosol] -> H+ [cytosol] + CO2 [cytosol] + 2 Ferrocytochrome c6 [periplasm] | several | - | - | -

Subsystem: Glyoxylate and dicarboxylate metabolism